Cardiolipin Biosynthesis CL(i-15:0/i-15:0/a-17:0/a-21:0) (SMP0566593)

Organism: Bos taurus
Category: Metabolite Pathway / Metabolic
Propagated by homology from SMP0436121

Description:
Cardiolipin (CL) is an important component of the inner mitochondrial membrane where it constitutes about 20% of the total lipid composition. It is essential for the optimal function of numerous enzymes that are involved in mitochondrial energy metabolism (Wikipedia). Cardiolipin biosynthesis occurs mainly in the mitochondria, but there also exists an alternative synthesis route for CDP-diacylglycerol that takes place in the endoplasmic reticulum. This second route may supplement this pathway. All membrane-localized enzymes are coloured dark green in the image. First, dihydroxyacetone phosphate (or glycerone phosphate) from glycolysis is used by the cytosolic enzyme glycerol-3-phosphate dehydrogenase [NAD(+)] to synthesize sn-glycerol 3-phosphate. Second, the mitochondrial outer membrane enzyme glycerol-3-phosphate acyltransferase esterifies an acyl-group to the sn-1 position of sn-glycerol 3-phosphate to form 1-acyl-sn-glycerol 3-phosphate (lysophosphatidic acid or LPA). Third, the enzyme 1-acyl-sn-glycerol-3-phosphate acyltransferase converts LPA into phosphatidic acid (PA or 1,2-diacyl-sn-glycerol 3-phosphate) by esterifying an acyl-group to the sn-2 position of the glycerol backbone. PA is then transferred to the inner mitochondrial membrane to continue cardiolipin synthesis. Fourth, magnesium-dependent phosphatidate cytidylyltransferase catalyzes the conversion of PA into CDP-diacylglycerol. Fifth, CDP-diacylglycerol--glycerol-3-phosphate 3-phosphatidyltransferase synthesizes phosphatidylglycerophosphate (PGP). Sixth, phosphatidylglycerophosphatase and protein-tyrosine phosphatase dephosphorylates PGP to form phosphatidylglycerol (PG). Last, cardiolipin synthase catalyzes the synthesis of cardiolipin by transferring a phosphatidyl group from a second CDP-diacylglycerol to PG. It requires a divalent metal cation cofactor.

Reactions among these elements:
1. Dihydroxyacetone phosphate + NADH => Glycerol 3-phosphate + NAD; catalysed by Glycerol-3-phosphate dehydrogenase [NAD(+)], cytoplasmic (GPD1)
2. Isopentadecanoyl-CoA + Glycerol 3-phosphate => Coenzyme A + LysoPA(i-15:0/0:0); catalysed by Glycerol-3-phosphate acyltransferase

Proteins:
Glycerol-3-phosphate dehydrogenase [NAD(+)], cytoplasmic (GPD1, Q5EA88); Glycerol-3-phosphate dehydrogenase [NAD(+)], cytoplasmic (GPD1, Q2HJE6); Phosphatidate cytidylyltransferase 2 (CDS2, A0JNC1); CDP-diacylglycerol--glycerol-3-phosphate 3-phosphatidyltransferase, mitochondrial (PGS1, Q2KJ28); Glycerol-3-phosphate acyltransferase; 1-Acyl-sn-glycerol-3-phosphate acyltransferase epsilon; Phosphatidylglycerophosphatase and protein-tyrosine phosphatase 1; Cardiolipin synthase

Genes in the diagram:
GPAM, AGPAT4, PTPMT1, CRLS1

Metabolites:
CDP-DG(a-17:0/a-21:0); CDP-DG(i-15:0/i-15:0); Coenzyme A; Cytidine monophosphate; Cytidine triphosphate; Dihydroxyacetone phosphate; Glycerol 3-phosphate; Hydrogen Ion; Isopentadecanoyl-CoA; LysoPA(i-15:0/0:0); NAD; NADH; PA(i-15:0/i-15:0); PG(16:0/16:0); Phosphate; Pyrophosphate; Water

References:
PMID 16305752, PMID 16276094, PMID 19393038